One subsystem of filtered-Reactions.tbl (DriesClose/Validation-PaRMMoSaHN), a genome-scale metabolic model of an organism or community that the file does not name: 12 reactions and 2 genes.

1. L-cysteinylglycine dipeptidase, EC 3.4.11.1, 3.4.1.1
   H2O + Cys-Gly => L-Cysteine + Glycine  (cytosol)
   Genes: BPNJPA_02660 or BPNJPA_08265
   KEGG R00899; MetaNetX MNXR95828

2. Nalpha-(beta-alanyl)-L-histidine hydrolase, EC 3.4.13.18
   H2O + Carnosine <=> beta-Alanine + L-Histidine  (cytosol)
   Genes: BPNJPA_08265
   KEGG R01166; MetaNetX MNXR106849

3. alpha-Aminobutyryl histidine hydrolase, EC 3.4.13.18
   H2O + Homocarnosine <=> L-Histidine + GABA  (cytosol)
   Genes: BPNJPA_08265
   KEGG R01992; MetaNetX MNXR95133

4. L-alanyl-gamma-L-glutamate peptidase, EC 3.4.13.18
   H2O + L-alanine-L-glutamate <=> L-Glutamate + L-Alanine  (cytosol)
   Genes: BPNJPA_08265
   MetaNetX MNXR101011

5. aminopeptidase, EC 3.4.13.18
   H2O + ala-L-asp-L => L-Aspartate + L-Alanine  (cytosol)
   Genes: BPNJPA_08265
   MetaNetX MNXR123344

6. aminopeptidase, EC 3.4.13.18
   H2O + Gly-Met => L-Methionine + Glycine  (cytosol)
   Genes: BPNJPA_08265
   MetaNetX MNXR123343

7. aminopeptidase, EC 3.4.13.18
   H2O + gly-asp-L => L-Aspartate + Glycine  (cytosol)
   Genes: BPNJPA_08265
   MetaNetX MNXR123354

8. aminopeptidase, EC 3.4.13.18
   H2O + Ala-Gln => L-Glutamine + L-Alanine  (cytosol)
   Genes: BPNJPA_08265
   MetaNetX MNXR123345

9. aminopeptidase, EC 3.4.13.18
   H2O + L-alanylglycine => L-Alanine + Glycine  (cytosol)
   Genes: BPNJPA_08265
   MetaNetX MNXR123346

10. aminopeptidase, EC 3.4.13.18
   H2O + Ala-His => L-Alanine + L-Histidine  (cytosol)
   Genes: BPNJPA_08265
   MetaNetX MNXR123347

11. aminopeptidase, EC 3.4.13.18
   H2O + Ala-Leu => L-Alanine + L-Leucine  (cytosol)
   Genes: BPNJPA_08265
   MetaNetX MNXR123348

12. aminopeptidase, EC 3.4.13.18
   H2O + Gly-Gln => L-Glutamine + Glycine  (cytosol)
   Genes: BPNJPA_08265
   MetaNetX MNXR123351

Genes: BPNJPA_02660, BPNJPA_08265

Subsystem: muropeptide degradation